Biosynthesis of nucleotide sugars - Janibacter terrae
KEGG pathway jtr01250
Organism: Janibacter terrae (Prokaryotes > Bacteria > Actinomycetota > Janibacter)
Genes are placed on KEGG's reference pathway by orthology. The organism may not use every step.
Only part of this genome's gene assignments is listed here.
Class: Pathway map

dTDP-L-Rha biosynthesis, Glc-1P => dTDP-L-Rha (module M00793, complete in this genome):
Step 1: D-Glucose 1-phosphate => dTDP-glucose. dTTP + D-Glucose 1-phosphate <=> Diphosphate + dTDP-glucose (R02328, EC 2.7.7.24). Catalysed by glucose-1-phosphate thymidylyltransferase: rfbA (V3C34_07045).
Step 2: dTDP-glucose => dTDP-4-oxo-6-deoxy-D-glucose. dTDP-glucose <=> dTDP-4-oxo-6-deoxy-D-glucose + H2O (R06513, EC 4.2.1.46). Catalysed by dTDP-glucose 4,6-dehydratase: rfbB (V3C34_07075).
Step 3: dTDP-4-oxo-6-deoxy-D-glucose <=> dTDP-4-dehydro-beta-L-rhamnose (R06514, EC 5.1.3.13). Catalysed by dTDP-4-dehydrorhamnose 3,5-epimerase: rfbC (V3C34_15325).
Step 4: dTDP-4-dehydro-beta-L-rhamnose => dTDP-L-rhamnose. Reaction R02777.

UDP-GlcNAc biosynthesis, prokaryotes, Fru-6P => UDP-GlcNAc (module M00909, complete in this genome):
Step 1: D-Fructose 6-phosphate => D-Glucosamine 6-phosphate. Reaction R00768.
Step 2: D-Glucosamine 6-phosphate => alpha-D-Glucosamine 1-phosphate. alpha-D-Glucosamine 1-phosphate <=> D-Glucosamine 6-phosphate (R02060, EC 5.4.2.10). Catalysed by phosphoglucosamine mutase: glmM (V3C34_05930).
Step 3: alpha-D-Glucosamine 1-phosphate => N-Acetyl-alpha-D-glucosamine 1-phosphate. Acetyl-CoA + alpha-D-Glucosamine 1-phosphate <=> CoA + N-Acetyl-alpha-D-glucosamine 1-phosphate (R05332, EC 2.3.1.157). Catalysed by bifunctional UDP-N-acetylglucosamine pyrophosphorylase / glucosamine-1-phosphate N-acetyltransferase: glmU (V3C34_15950).
Step 4: N-Acetyl-alpha-D-glucosamine 1-phosphate => UDP-N-acetyl-alpha-D-glucosamine. UTP + N-Acetyl-alpha-D-glucosamine 1-phosphate <=> Diphosphate + UDP-N-acetyl-alpha-D-glucosamine (R00416, EC 2.7.7.23). Catalysed by bifunctional UDP-N-acetylglucosamine pyrophosphorylase / glucosamine-1-phosphate N-acetyltransferase: glmU.

UDP-Glc biosynthesis, Glc => UDP-Glc (module M00549, complete in this genome):
Step 1: alpha-D-Glucose => alpha-D-Glucose 6-phosphate. ATP + alpha-D-Glucose <=> ADP + alpha-D-Glucose 6-phosphate (R01786, EC 2.7.1.2). Catalysed by glucokinase: V3C34_09680.
Step 2: alpha-D-Glucose 6-phosphate => D-Glucose 1-phosphate. D-Glucose 1-phosphate <=> alpha-D-Glucose 6-phosphate (R00959, EC 5.4.2.2). Catalysed by phosphoglucomutase: pgm (V3C34_00415).
Step 3: D-Glucose 1-phosphate => UDP-glucose. Reaction R00289.

Further reactions:
UDP-N-acetyl-alpha-D-glucosamine <=> UDP-N-acetyl-D-mannosamine (R00420, EC 5.1.3.14). Catalysed by UDP-N-acetylglucosamine 2-epimerase (non-hydrolysing): wecB (V3C34_03805).
UDP-glucose <=> UDP-alpha-D-galactose (R00291, EC 5.1.3.2). Catalysed by UDP-glucose 4-epimerase: V3C34_16170.
D-Glucose 1-phosphate => ADP-glucose. ATP + D-Glucose 1-phosphate <=> Diphosphate + ADP-glucose (R00948, EC 2.7.7.27). Catalysed by glucose-1-phosphate adenylyltransferase: V3C34_13955.
alpha-D-Glucose 6-phosphate <=> D-Fructose 6-phosphate (R13199, EC 5.3.1.9). Catalysed by glucose-6-phosphate isomerase: V3C34_11365.

Modules complete in this genome:
UDP-Glc biosynthesis, Glc => UDP-Glc (M00549)
dTDP-L-Rha biosynthesis, Glc-1P => dTDP-L-Rha (M00793)
UDP-GlcNAc biosynthesis, prokaryotes, Fru-6P => UDP-GlcNAc (M00909)
UDP-MurNAc biosynthesis, Fru-6P => UDP-MurNAc (M00995)
